Phospholipid Biosynthesis CL(14:0/18:1(9Z)/14:0/19:0cycw7) (SMP0121375, PW122683)

Organism: Pseudomonas aeruginosa
Category: Metabolic
Propagated by homology from PW001047

Summary:
Phospholipids are membrane components in P. aeruginosa. All phospholipids contain sn-glycerol-3-phosphate esterified with fatty acids at the sn-1 and sn-2 positions. The reaction starts from a glycerone phosphate (dihydroxyacetone phosphate) produced in glycolysis. The glycerone phosphate is transformed into an sn-glycerol 3-phosphate (glycerol 3 phosphate) by NADPH-driven glycerol-3-phosphate dehydrogenase. sn-Glycerol 3-phosphate is transformed to a 1-acyl-sn-glycerol 3-phosphate (lysophosphatidic acid). This can be achieved by an sn-glycerol-3-phosphate acyltransferase that interacts either with a long-chain acyl-CoA or with an acyl-[acp]. The 1-acyl-sn-glycerol 3-phosphate is transformed into a 1,2-diacyl-sn-glycerol 3-phosphate (phosphatidic acid) through a 1-acylglycerol-3-phosphate O-acyltransferase. This compound is then converted into a CPD-diacylglycerol through a CTP phosphatidate cytididyltransferase. CPD-diacylglycerol can be transformed either into an L-1-phosphatidylserine or an L-1-phosphatidylglycerol-phosphate through a phosphatidylserine synthase or a phosphatidylglycerophosphate synthase, respectively. The L-1-phosphatidylserine transforms into L-1-phosphatidylethanolamine through a phosphatidylserine decarboxylase. On the other hand, L-1-phosphatidylglycerol-phosphate gets transformed into an L-1-phosphatidyl-glycerol through a phosphatidylglycerophosphatase. These 2 products combine to produce a cardiolipin and an ethanolamine. The L-1 phosphatidyl-glycerol can also interact with cardiolipin synthase resulting in a glycerol and a cardiolipin.

Reactions and transport:
1. Dihydroxyacetone phosphate + Hydrogen Ion + NADPH => NADP + Glycerol 3-phosphate; enzyme: glycerol-3-phosphate dehydrogenase (aerobic); EC 1.1.1.94
2. acyl-[acp] + Glycerol 3-phosphate => a holo-[acyl-carrier protein] + LPA(14:0/0:0); enzyme: Glycerol-3-phosphate acyltransferase (plsB); EC 2.3.1.15
3. LPA(14:0/0:0) + acyl-[acp] => a holo-[acyl-carrier protein] + PA(14:0/18:1(9Z)); EC 2.3.1.51
4. Cytidine triphosphate + Hydrogen Ion + PA(14:0/18:1(9Z)) => CDP-DG(14:0/18:1(9Z)) + Pyrophosphate
5. CDP-DG(14:0/18:1(9Z)) + L-Serine => Cytidine monophosphate + PS(14:0/18:1(9Z)) + Hydrogen Ion
6. PS(14:0/18:1(9Z)) + Hydrogen Ion => Carbon dioxide + PE(14:0/18:1(9Z)); enzyme: Phosphatidylserine decarboxylase proenzyme (psd)
7. Oleoyl-CoA + LPA(14:0/0:0) => Coenzyme A + PA(14:0/18:1(9Z))
8. CDP-DG(14:0/19:0cycw7) + Glycerol 3-phosphate => Cytidine monophosphate + Hydrogen Ion + PGP(14:0/19:0cycw7); EC 2.7.8.5
9. Water + PGP(14:0/19:0cycw7) => PG(14:0/19:0cycw7) + Phosphate; enzyme: phosphatidylglycerophosphatase
10. PG(14:0/18:1(9Z)) + PG(14:0/19:0cycw7) => Glycerol + CL(14:0/18:1(9Z)/14:0/19:0cycw7); enzyme: cardiolipin synthase (clsA); EC 2.7.8.-
11. PG(14:0/19:0cycw7) + PE(14:0/18:1(9Z)) => Ethanolamine + CL(14:0/18:1(9Z)/14:0/19:0cycw7)
12. Tetradecanoyl-CoA + Glycerol 3-phosphate => Coenzyme A + LPA(14:0/0:0); enzyme: Glycerol-3-phosphate acyltransferase (plsB)

Linked pathways:
Glycolysis and Pyruvate Dehydrogenase (SMP0000807) via Dihydroxyacetone phosphate

Proteins:
Cardiolipin synthase A (clsA, B7V5T6); acyl-[acp]; Phosphatidylserine decarboxylase proenzyme (psd, A6VD70); Glycerol-3-phosphate acyltransferase (plsB, B7V2U0)

Metabolites:
CDP-DG(14:0/18:1(9Z)); CDP-DG(14:0/19:0cycw7); CL(14:0/18:1(9Z)/14:0/19:0cycw7); Carbon dioxide; Coenzyme A; Cytidine monophosphate; Cytidine triphosphate; Dihydroxyacetone phosphate; Ethanolamine; Glycerol; Glycerol 3-phosphate; Hydrogen Ion; L-Serine; LPA(14:0/0:0); NADP; NADPH; Oleoyl-CoA; PA(14:0/18:1(9Z)); PE(14:0/18:1(9Z)); PG(14:0/18:1(9Z)); PG(14:0/19:0cycw7); PGP(14:0/19:0cycw7); PS(14:0/18:1(9Z)); Phosphate; Pyrophosphate; Tetradecanoyl-CoA; Water; a holo-[acyl-carrier protein]